Cardiolipin Biosynthesis CL(i-12:0/i-17:0/a-21:0/i-16:0)[rac] (SMP0521453)

Organism: Mus musculus
Category: Metabolite Pathway / Metabolic

Description
Cardiolipin (CL) is an important component of the inner mitochondrial membrane where it constitutes about 20% of the total lipid composition. It is essential for the optimal function of numerous enzymes that are involved in mitochondrial energy metabolism (Wikipedia). Cardiolipin biosynthesis occurs mainly in the mitochondria, but there also exists an alternative synthesis route for CDP-diacylglycerol that takes place in the endoplasmic reticulum. This second route may supplement this pathway. All membrane-localized enzymes are coloured dark green in the image. First, dihydroxyacetone phosphate (or glycerone phosphate) from glycolysis is used by the cytosolic enzyme glycerol-3-phosphate dehydrogenase [NAD(+)] to synthesize sn-glycerol 3-phosphate. Second, the mitochondrial outer membrane enzyme glycerol-3-phosphate acyltransferase esterifies an acyl-group to the sn-1 position of sn-glycerol 3-phosphate to form 1-acyl-sn-glycerol 3-phosphate (lysophosphatidic acid or LPA). Third, the enzyme 1-acyl-sn-glycerol-3-phosphate acyltransferase converts LPA into phosphatidic acid (PA or 1,2-diacyl-sn-glycerol 3-phosphate) by esterifying an acyl-group to the sn-2 position of the glycerol backbone. PA is then transferred to the inner mitochondrial membrane to continue cardiolipin synthesis. Fourth, magnesium-dependent phosphatidate cytidylyltransferase catalyzes the conversion of PA into CDP-diacylglycerol. Fifth, CDP-diacylglycerol--glycerol-3-phosphate 3-phosphatidyltransferase synthesizes phosphatidylglycerophosphate (PGP). Sixth, phosphatidylglycerophosphatase and protein-tyrosine phosphatase dephosphorylates PGP to form phosphatidylglycerol (PG). Last, cardiolipin synthase catalyzes the synthesis of cardiolipin by transferring a phosphatidyl group from a second CDP-diacylglycerol to PG. It requires a divalent metal cation cofactor.

Proteins
Glycerol-3-phosphate dehydrogenase [NAD(+)], cytoplasmic (Gpd1, P13707); 1-Acyl-sn-glycerol-3-phosphate acyltransferase epsilon (Agpat5, Q9D1E8); Phosphatidate cytidylyltransferase 2 (Cds2, Q99L43); CDP-diacylglycerol--glycerol-3-phosphate 3-phosphatidyltransferase, mitochondrial (Pgs1, Q8BHF7); Phosphatidylglycerophosphatase and protein-tyrosine phosphatase 1 (Ptpmt1, Q66GT5)

Metabolites
CDP-DG(a-21:0/i-16:0); CDP-DG(i-12:0/i-17:0); Cytidine monophosphate; Cytidine triphosphate; Dihydroxyacetone phosphate; Glycerol 3-phosphate; Isododecanoyl-CoA; Isoheptadecanoyl-CoA; LysoPA(i-12:0/0:0); NAD; NADH; PA(i-12:0/i-17:0); PG(16:0/16:0); PGP(i-12:0/i-17:0)

Reactions among these elements
1. Dihydroxyacetone phosphate + NADH => Glycerol 3-phosphate + NAD; catalyst: Glycerol-3-phosphate dehydrogenase [NAD(+)], cytoplasmic (Gpd1)
2. Isododecanoyl-CoA + Glycerol 3-phosphate => Coenzyme A + LysoPA(i-12:0/0:0); catalyst: Glycerol-3-phosphate acyltransferase
3. LysoPA(i-12:0/0:0) + Isoheptadecanoyl-CoA => PA(i-12:0/i-17:0) + Coenzyme A; catalyst: 1-Acyl-sn-glycerol-3-phosphate acyltransferase epsilon
4. Cytidine triphosphate + PA(i-12:0/i-17:0) => Pyrophosphate + CDP-DG(i-12:0/i-17:0); catalyst: Phosphatidate cytidylyltransferase 2
5. CDP-DG(i-12:0/i-17:0) + Glycerol 3-phosphate => PGP(i-12:0/i-17:0) + Cytidine monophosphate; catalyst: CDP-diacylglycerol--glycerol-3-phosphate 3-phosphatidyltransferase, mitochondrial

References
PMID 3027100, PMID 3755721, PMID 3015943, PMID 1721057, PMID 16682971, PMID 16141072